One subsystem of Mada106 (Talon-Jost/SynCom), a genome-scale metabolic model of an organism or community that the file does not name: 3 reactions and 2 genes.

1. D-glucose-6-phosphate:NADP+ 1-oxidoreductase, EC 1.1.1.49
   NADP + D-glucose-6-phosphate <=> H+ + NADPH + 6-phospho-D-glucono-1-5-lactone  (cytosol)
   Genes: gnl_DSMZ_unitig_0_quiver_consensus_1511009_1509615 or gnl_DSMZ_unitig_0_quiver_consensus_1677635_1679104

2. beta-D-Glucose-6-phosphate:NADP+ 1-oxoreductase, EC 1.1.1.49
   NADP + beta-D-Glucose 6-phosphate <=> H+ + NADPH + 6-phospho-D-glucono-1-5-lactone  (cytosol)
   Genes: gnl_DSMZ_unitig_0_quiver_consensus_1511009_1509615 or gnl_DSMZ_unitig_0_quiver_consensus_1677635_1679104

3. D-glucose-6-phosphate:NADP+ 1-oxidoreductase, EC 1.1.1.49
   NADP + 6-O-phosphonato-alpha-D-glucopyranose <=> H+ + NADPH + 6-phospho-D-glucono-1-5-lactone  (cytosol)
   Genes: gnl_DSMZ_unitig_0_quiver_consensus_1511009_1509615 or gnl_DSMZ_unitig_0_quiver_consensus_1677635_1679104

Genes: gnl_DSMZ_unitig_0_quiver_consensus_1511009_1509615, gnl_DSMZ_unitig_0_quiver_consensus_1677635_1679104

Subsystem: pentose phosphate pathway (oxidative branch) I